One subsystem of 623.0 (lanl/friendlyNets), a genome-scale metabolic model of Shigella flexneri: 12 reactions and 9 genes.
The model file names no subsystems; reactions are grouped by the subsystem or pathway that their identifiers have in BiGG, VMH, KEGG or MetaCyc, so a group may be only a fragment of its pathway.

reaction | equation | compartment | EC | gene rule | PMID
N-Succinyl-L-2,6-diaminoheptanedioate:2-oxoglutarate amino-transferase | N-Succinyl-L-2,6-diaminopimelate + 2-Oxoglutarate <-> N-Succinyl-L-2-amino-6-oxopimelate + L-Glutamate | cytosol | 2.6.1.17 | QKW73710.1 | -
N-Succinyl-LL-2,6-diaminoheptanedioate amidohydrolase | H2O + N-Succinyl-L-2,6-diaminopimelate <-> Succinate + LL-2,6-Diaminopimelate | cytosol | 3.5.1.18 | QKW74421.1 | -
LL-2,6-Diaminoheptanedioate 2-epimerase | LL-2,6-Diaminopimelate <-> meso-2,6-Diaminopimelate | cytosol | 5.1.1.7 | QKW76165.1 | -
UDP-N-acetylmuramoyl-L-alanyl-D-glutamate:(L)-meso-2,6-diaminoheptanedioate gamma-ligase (ADP-forming) | UDP-N-acetylmuramoyl-L-alanyl-D-glutamate + ATP + meso-2,6-Diaminopimelate -> ADP + Phosphate + H+ + UDP-N-acetylmuramoyl-L-alanyl-D-gamma-glutamyl-meso-2-6-diaminopimelate | cytosol | 6.3.2.13 | QKW72777.1 | -
UDP-N-acetylmuramoyl-L-alanyl-D-glutamyl-meso-2,6-diaminoheptanedioate:D-alanyl-D-alanine ligase(ADP-forming) | ATP + Ala-Ala + UDP-N-acetylmuramoyl-L-alanyl-D-gamma-glutamyl-meso-2-6-diaminopimelate -> ADP + Phosphate + H+ + UDP-N-acetylmuramoyl-L-alanyl-D-glutamyl-6-carboxy-L-lysyl-D-alanyl- D-alanine | cytosol | 6.3.2.10, 6.3.2.15 | QKW72776.1 | -
meso-2,6-diaminoheptanedioate carboxy-lyase (L-lysine-forming) | H+ + meso-2,6-Diaminopimelate -> CO2 + L-Lysine | cytosol | 4.1.1.20 | QKW74125.1 | -
L-aspartate-4-semialdehyde hydro-lyase [adding pyruvate and cyclizing; (2S,4S)-4-hydroxy-2,3,4,5-tetrahydrodipicolinate-forming] | Pyruvate + L-Aspartate4-semialdehyde <-> (2S,4S)-4-Hydroxy-2,3,4,5-tetrahydrodipicolinate + H2O + H+ | cytosol | 4.3.3.7 | QKW74414.1 | -
2,3,4,5-tetrahydrodipicolinate:NADP+ 4-oxidoreductase | H2O + NADP + tetrahydrodipicolinate <-> NADPH + H+ + (2S,4S)-4-Hydroxy-2,3,4,5-tetrahydrodipicolinate | cytosol | - | QKW72821.1 | -
2,3,4,5-tetrahydrodipicolinate:NAD+ 4-oxidoreductase | H2O + NAD + tetrahydrodipicolinate <-> NADH + H+ + (2S,4S)-4-Hydroxy-2,3,4,5-tetrahydrodipicolinate | cytosol | 1.17.1.8 | QKW72821.1 | -
rxn03012 | L-2-Amino-6-oxopimelate -> H2O + H+ + tetrahydrodipicolinate | cytosol | 3.5.99.- | - | -
Succinyl-CoA:2,3,4,5-tetrahydropyridine-2,6-dicarboxylate N-succinyltransferase | tetrahydrodipicolinate + H2O + Succinyl-CoA -> CoA + N-Succinyl-L-2-amino-6-oxopimelate | cytosol | 2.3.1.117 | QKW72712.1 | -
2,3,4,5-Tetrahydrodipicolinate:NADP+ oxidoreductase | NADP + tetrahydrodipicolinate <-> NADPH + H+ + Dihydrodipicolinate | cytosol | 1.3.1.26 | QKW72821.1 | -

Subsystem: Lysine biosynthesis